One subsystem of 851.301 (emmamglass/PATHGENN), a genome-scale metabolic model of Fusobacterium nucleatum: 12 reactions and 13 genes.
The model file names no subsystems; reactions are grouped by the subsystem or pathway that their identifiers have in BiGG, VMH, KEGG or MetaCyc, so a group may be only a fragment of its pathway.
Gene identifiers with a prefix, such as smf:Smon_0517, appear to be sequence matches in KEGG and can belong to other species.

- N-Ribosylnicotinamide + ATP ⇌ ADP + H+ + Nicotinamide ribonucleotide in the cytosol. ATP:N-ribosylnicotinamide 5'-phosphotransferase (EC 2.7.1.22), encoded by smf:Smon_0517.
- Nicotinamide ribonucleotide + ATP ⇌ NAD + PPi in the cytosol. Atp:Nicotinamide-Nucleotide Adenylyltransferase, Nucleus (EC 2.7.7.1, 2.7.7.18), encoded by fnu:FN1132 or smf:Smon_0517 or clt:CM240_1495.
- H2O + Nicotinamide ribonucleotide ⇌ NH3 + Nicotinate ribonucleotide in the cytosol. Nicotinamide-D-ribonucleotide amidohydrolase (EC 3.5.1.42), encoded by fhw:RN87_03500.
- Nicotinate ribonucleotide + ATP → Deamido-NAD + PPi in the cytosol. Atp:Nicotinamide-Nucleotide Adenylyltransferase, Nucleus (EC 2.7.7.1, 2.7.7.18), encoded by fnu:FN1132 or smf:Smon_0517 or clt:CM240_1495.
- ATP + NH3 + Deamido-NAD → NAD + PPi + AMP + 2 H+ in the cytosol. Nad(+) Synthetase (EC 6.3.1.5, 6.3.5.1), encoded by fus:HMPREF0409_00902.
- PPi + Nicotinate ribonucleotide ⇌ PRPP + Niacin in the cytosol. Nicotinate Phosphoribosyltransferase (EC 2.4.2.11), encoded by fnt:HMPREF0405_00392 or aaxa:NCTC10138_01451.
- Nicotinamide + H2O ⇌ NH3 + Niacin in the cytosol. Nicotinamidase (EC 3.5.1.19, 3.5.1.4), encoded by ful:C4N20_06840.
- Nicotinate D-ribonucleoside + Phosphate ⇌ H+ + Niacin + Ribose 1-phosphate in the cytosol. Nicotinate D-ribonucleoside:orthophosphate ribosyltransferase (EC 2.4.2.1), encoded by fhw:RN87_05250 or apv:Apar_0977.
- Phosphate + N-Ribosylnicotinamide ⇌ H+ + Nicotinamide + Ribose 1-phosphate in the cytosol. N-Ribosylnicotinamide:orthophosphate ribosyltransferase (EC 2.4.2.1), encoded by fhw:RN87_05250 or apv:Apar_0977.
- O2 + L-Aspartate → H2O2 + Iminoaspartate in the cytosol. L-Aspartate Oxidase (EC 1.4.3.16), encoded by fnt:HMPREF0405_01605.
- Iminoaspartate + Glycerone-phosphate → Quinolinate + 2 H2O + Phosphate + H+ in the cytosol. Quinolinate Synthase (EC 2.5.1.72), encoded by fhw:RN87_02205.
- ATP + NAD ⇌ NADP + ADP + H+ in the cytosol. Rxnbwi-19.X (EC 2.7.1.23), encoded by fnu:FN0267.

Genes: fnu:FN1132, smf:Smon_0517, clt:CM240_1495, fhw:RN87_02205, ful:C4N20_06840, fhw:RN87_05250, apv:Apar_0977, fnt:HMPREF0405_01605, fhw:RN87_03500, fnt:HMPREF0405_00392, aaxa:NCTC10138_01451, fnu:FN0267, fus:HMPREF0409_00902

Subsystem: Nicotinate and nicotinamide metabolism